2-oxoisovalerate decarboxylation to isobutanoyl-CoA in an organism or community that the file does not name
Subsystem of GCA_000024265.1 (dienerlab/2026_strain_course), a genome-scale metabolic model of an organism or community that the file does not name. It holds 7 reactions and 1 gene.

1. pyruvate:NAD+ 2-oxidoreductase (CoA-acetylating), EC 1.8.1.4
   Pyruvate + NAD + CoA -> CO2 + NADH + Acetyl-CoA  (cytosol)

2. glycine synthase, EC 1.8.1.4
   NAD + Glycine + Tetrahydrofolate -> CO2 + NH3 + NADH + 5-10-Methylenetetrahydrofolate  (cytosol)

3. Dihydrolipoamide:NAD+ oxidoreductase, EC 1.8.1.4
   NAD + Dihydrolipoamide <-> H+ + NADH + Lipoamide  (cytosol)
   Genes: CP001726_1_209

4. 2-oxoadipate dehydrogenase complex, EC 1.8.1.4
   H+ + NAD + CoA + 2-Oxoadipate -> CO2 + NADH + Glutaryl-CoA  (cytosol)
   Genes: CP001726_1_209

5. dihydrolipoylprotein:NAD+ oxidoreductase, EC 1.8.1.4
   NAD + Dihydrolipolprotein <-> H+ + NADH + Lipoylprotein  (cytosol)
   Genes: CP001726_1_209

6. 2-Oxoglutarate dehydrogenase complex, EC 1.8.1.4
   NAD + CoA + 2-Oxoglutarate -> CO2 + NADH + Succinyl-CoA  (cytosol)
   Genes: CP001726_1_209

7. enzyme N6-(dihydrolipoyl)lysine:NAD+ oxidoreductase, EC 1.8.1.4
   NAD + Dihydrolipoamide-E <-> H+ + NADH + Enzyme N6-(lipoyl)lysine  (cytosol)
   Genes: CP001726_1_209